Cardiolipin Biosynthesis CL(22:5(7Z,10Z,13Z,16Z,19Z)/22:5(7Z,10Z,13Z,16Z,19Z)/22:6(4Z,7Z,10Z,13Z,16Z,19Z)/20:4(5Z,8Z,11Z,14Z)) (SMP0080338, PW081354)

Organism: Bos taurus
Category: Metabolic

Description:
Cardiolipin (CL) is an important component of the inner mitochondrial membrane where it constitutes about 20% of the total lipid composition. It is essential for the optimal function of numerous enzymes that are involved in mitochondrial energy metabolism. (Wikipedia) Cardiolipin biosynthesis occurs mainly in the mitochondria, but there also exists an alternative synthesis route for CDP-diacylglycerol that takes place in the endoplasmic reticulum. This second route may supplement this pathway. All membrane-localized enzymes are coloured dark green in the image. First, dihydroxyacetone phosphate (or glycerone phosphate) from glycolysis is used by the cytosolic enzyme glycerol-3-phosphate dehydrogenase [NAD(+)] to synthesize sn-glycerol 3-phosphate. Second, the mitochondrial outer membrane enzyme glycerol-3-phosphate acyltransferase esterifies an acyl-group to the sn-1 position of sn-glycerol 3-phosphate to form 1-acyl-sn-glycerol 3-phosphate (lysophosphatidic acid or LPA). Third, the enzyme 1-acyl-sn-glycerol-3-phosphate acyltransferase converts LPA into phosphatidic acid (PA or 1,2-diacyl-sn-glycerol 3-phosphate) by esterifying an acyl-group to the sn-2 position of the glycerol backbone. PA is then transferred to the inner mitochondrial membrane to continue cardiolipin synthesis. Fourth, magnesium-dependent phosphatidate cytidylyltransferase catalyzes the conversion of PA into CDP-diacylglycerol. Fifth, CDP-diacylglycerol--glycerol-3-phosphate 3-phosphatidyltransferase synthesizes phosphatidylglycerophosphate (PGP). Sixth, phosphatidylglycerophosphatase and protein-tyrosine phosphatase dephosphorylates PGP to form phosphatidylglycerol (PG). Last, cardiolipin synthase catalyzes the synthesis of cardiolipin by transferring a phosphatidyl group from a second CDP-diacylglycerol to PG. It requires a divalent metal cation cofactor.

Reactions and transport:
1. NADH + Dihydroxyacetone phosphate + Hydrogen Ion => NAD + Glycerol 3-phosphate; enzyme: Glycerol-3-phosphate dehydrogenase [NAD(+)], cytoplasmic (GPD1)
2. Clupanodonoyl-CoA + Glycerol 3-phosphate => Coenzyme A + LPA(22:5(7Z,10Z,13Z,16Z,19Z)/0:0); enzyme: Dihydroxyacetone phosphate acyltransferase (GNPAT)
3. Clupanodonoyl-CoA + LPA(22:5(7Z,10Z,13Z,16Z,19Z)/0:0) => Coenzyme A + PA(22:5(7Z,10Z,13Z,16Z,19Z)/22:5(7Z,10Z,13Z,16Z,19Z)); enzyme: 1-acyl-sn-glycerol-3-phosphate acyltransferase delta (AGPAT4)
4. Transport: PA(22:5(7Z,10Z,13Z,16Z,19Z)/22:5(7Z,10Z,13Z,16Z,19Z)) [Mitochondrial Outer Membrane] => PA(22:5(7Z,10Z,13Z,16Z,19Z)/22:5(7Z,10Z,13Z,16Z,19Z)) [Mitochondrial Inner Membrane]
5. Cytidine triphosphate + PA(22:5(7Z,10Z,13Z,16Z,19Z)/22:5(7Z,10Z,13Z,16Z,19Z)) => CDP-DG(22:5(7Z,10Z,13Z,16Z,19Z)/22:5(7Z,10Z,13Z,16Z,19Z)) + Pyrophosphate; enzyme: Phosphatidate cytidylyltransferase 2 (CDS2); EC 2.7.7.41
6. CDP-DG(22:5(7Z,10Z,13Z,16Z,19Z)/22:5(7Z,10Z,13Z,16Z,19Z)) + Glycerol 3-phosphate => Cytidine monophosphate + PGP(22:5(7Z,10Z,13Z,16Z,19Z)/22:5(7Z,10Z,13Z,16Z,19Z)); enzyme: CDP-diacylglycerol--glycerol-3-phosphate 3-phosphatidyltransferase, mitochondrial (PGS1); EC 2.7.8.5
7. Water + PGP(22:5(7Z,10Z,13Z,16Z,19Z)/22:5(7Z,10Z,13Z,16Z,19Z)) => PG(22:5(7Z,10Z,13Z,16Z,19Z)/22:5(7Z,10Z,13Z,16Z,19Z)) + Phosphate; enzyme: Protein tyrosine phosphatase, mitochondrial 1 (PTPMT1)
8. CDP-DG(22:6(4Z,7Z,10Z,13Z,16Z,19Z)/20:4(5Z,8Z,11Z,14Z)) + PG(22:5(7Z,10Z,13Z,16Z,19Z)/22:5(7Z,10Z,13Z,16Z,19Z)) => Cytidine monophosphate + CL(22:5(7Z,10Z,13Z,16Z,19Z)/22:5(7Z,10Z,13Z,16Z,19Z)/22:6(4Z,7Z,10Z,13Z,16Z,19Z)/20:4(5Z,8Z,11Z,14Z)); enzyme: CRLS1 protein (CRLS1)

Linked pathways:
Glycolysis via Dihydroxyacetone phosphate

Proteins:
Glycerol-3-phosphate dehydrogenase [NAD(+)], cytoplasmic (GPD1, Q5EA88); Phosphatidate cytidylyltransferase 2 (CDS2, A0JNC1); Dihydroxyacetone phosphate acyltransferase (GNPAT, A4IF87); CDP-diacylglycerol--glycerol-3-phosphate 3-phosphatidyltransferase, mitochondrial (PGS1, Q2KJ28); CRLS1 protein (CRLS1, A5PJS7); Protein tyrosine phosphatase, mitochondrial 1 (PTPMT1, Q2NKZ7); 1-acyl-sn-glycerol-3-phosphate acyltransferase delta (AGPAT4, Q5E9R2)

Metabolites:
CDP-DG(22:5(7Z,10Z,13Z,16Z,19Z)/22:5(7Z,10Z,13Z,16Z,19Z)); CDP-DG(22:6(4Z,7Z,10Z,13Z,16Z,19Z)/20:4(5Z,8Z,11Z,14Z)); CL(22:5(7Z,10Z,13Z,16Z,19Z)/22:5(7Z,10Z,13Z,16Z,19Z)/22:6(4Z,7Z,10Z,13Z,16Z,19Z)/20:4(5Z,8Z,11Z,14Z)); Clupanodonoyl-CoA; Coenzyme A; Cytidine monophosphate; Cytidine triphosphate; Dihydroxyacetone phosphate; Glycerol 3-phosphate; Hydrogen Ion; LPA(22:5(7Z,10Z,13Z,16Z,19Z)/0:0); NAD; NADH; PA(22:5(7Z,10Z,13Z,16Z,19Z)/22:5(7Z,10Z,13Z,16Z,19Z)); PG(22:5(7Z,10Z,13Z,16Z,19Z)/22:5(7Z,10Z,13Z,16Z,19Z)); PGP(22:5(7Z,10Z,13Z,16Z,19Z)/22:5(7Z,10Z,13Z,16Z,19Z)); Phosphate; Pyrophosphate; Water